# Biosynthesis of cofactors - Streptomyces aureoverticillatus (part 2 of 2)
KEGG pathway saov01240
Organism: Streptomyces aureoverticillatus (Prokaryotes > Bacteria > Actinomycetota > Streptomyces)
Projected from a reference pathway through KEGG orthologs, so not all of it need apply to this organism.

## Riboflavin biosynthesis, plants and bacteria, GTP => riboflavin/FMN/FAD (module M00125, partly present)
Step 5: New starting compound: D-Ribulose 5-phosphate => L-3,4-Dihydroxybutan-2-one 4-phosphate. D-Ribulose 5-phosphate <=> L-3,4-Dihydroxybutan-2-one 4-phosphate + Formate (R07281, EC 4.1.99.12). Catalysed by 3,4-dihydroxy 2-butanone 4-phosphate synthase / GTP cyclohydrolase II: G3H79_31530.
Step 6: 5-Amino-6-(1-D-ribitylamino)uracil + L-3,4-Dihydroxybutan-2-one 4-phosphate => 6,7-Dimethyl-8-(D-ribityl)lumazine. 5-Amino-6-(1-D-ribitylamino)uracil + L-3,4-Dihydroxybutan-2-one 4-phosphate <=> 6,7-Dimethyl-8-(D-ribityl)lumazine + 2 H2O + Orthophosphate (R04457, EC 2.5.1.78). Catalysed by 6,7-dimethyl-8-ribityllumazine synthase: G3H79_31535.
Step 7: 6,7-Dimethyl-8-(D-ribityl)lumazine => Riboflavin. 2 6,7-Dimethyl-8-(D-ribityl)lumazine <=> Riboflavin + 5-Amino-6-(1-D-ribitylamino)uracil (R00066, EC 2.5.1.9). Catalysed by riboflavin synthase: G3H79_31520.
Step 8: Riboflavin => FMN. ATP + Riboflavin <=> ADP + FMN (R00549, EC 2.7.1.26). Catalysed by riboflavin kinase / FMN adenylyltransferase: G3H79_09265.
Step 9: FMN => FAD. ATP + FMN <=> Diphosphate + FAD (R00161, EC 2.7.7.2). Catalysed by riboflavin kinase / FMN adenylyltransferase: G3H79_09265.

## De novo pyrimidine biosynthesis, glutamine (+ PRPP) => UMP (module M00051, partly present)
Step 1: L-Glutamine => Carbamoyl phosphate. 2 ATP + L-Glutamine + HCO3- + H2O <=> 2 ADP + Orthophosphate + L-Glutamate + Carbamoyl phosphate (R00575, EC 6.3.5.5). Catalysed by carbamoyl-phosphate synthase large subunit: carB (G3H79_31345); carbamoyl-phosphate synthase small subunit: carA (G3H79_31340).
Step 2: Carbamoyl phosphate => N-Carbamoyl-L-aspartate. Carbamoyl phosphate + L-Aspartate <=> Orthophosphate + N-Carbamoyl-L-aspartate (R01397, EC 2.1.3.2). Catalysed by aspartate carbamoyltransferase catalytic subunit: G3H79_31325.
Step 3: N-Carbamoyl-L-aspartate => (S)-Dihydroorotate. (S)-Dihydroorotate + H2O <=> N-Carbamoyl-L-aspartate (R01993, EC 3.5.2.3). Catalysed by dihydroorotase: G3H79_31330.
Step 4: (S)-Dihydroorotate => Orotate. (S)-Dihydroorotate + Quinone <=> Orotate + Hydroquinone (R01868, EC 1.3.5.2). Catalysed by dihydroorotate dehydrogenase: G3H79_31350.
Step 5: Orotate + 5-Phospho-alpha-D-ribose 1-diphosphate => Orotidine 5'-phosphate. Orotidine 5'-phosphate + Diphosphate <=> Orotate + 5-Phospho-alpha-D-ribose 1-diphosphate (R01870, EC 2.4.2.10). Catalysed by orotate phosphoribosyltransferase: G3H79_17050.
Step 6: Orotidine 5'-phosphate => UMP. Orotidine 5'-phosphate <=> UMP + CO2 (R00965, EC 4.1.1.23). Catalysed by orotidine-5'-phosphate decarboxylase: pyrF (G3H79_31355).

## Thiamine biosynthesis, prokaryotes, AIR (+ DXP/glycine) => TMP/TPP (module M00895, partly present)
Step 1: Sulfur-carrier protein => Adenylyl-[sulfur-carrier protein]. Reaction R07459. No gene is listed for this step.
Step 2: Adenylyl-[sulfur-carrier protein] => Thiocarboxy-[sulfur-carrier protein]. Reaction R07461. No gene is listed for this step.
Step 3: New starting compound: Glycine => Iminoglycine. Glycine + Oxygen <=> Iminoglycine + Hydrogen peroxide (R07463, EC 1.4.3.19). Catalysed by glycine oxidase: thiO (G3H79_27535).
Step 4: 1-Deoxy-D-xylulose 5-phosphate + Iminoglycine + Thiocarboxy-[sulfur-carrier protein] => 2-[(2R,5Z)-2-Carboxy-4-methylthiazol-5(2H)-ylidene]ethyl phosphate. 1-Deoxy-D-xylulose 5-phosphate + Iminoglycine + Thiocarboxy-[sulfur-carrier protein] <=> 2-[(2R,5Z)-2-Carboxy-4-methylthiazol-5(2H)-ylidene]ethyl phosphate + Sulfur-carrier protein + 2 H2O (R10247, EC 2.8.1.10). Catalysed by thiazole synthase: G3H79_27525.
Step 5: 2-[(2R,5Z)-2-Carboxy-4-methylthiazol-5(2H)-ylidene]ethyl phosphate => 2-(2-Carboxy-4-methylthiazol-5-yl)ethyl phosphate. Reaction R09977. No gene is listed for this step.
Step 6: New starting compound: Aminoimidazole ribotide => 4-Amino-2-methyl-5-(phosphooxymethyl)pyrimidine. Aminoimidazole ribotide + S-Adenosyl-L-methionine <=> 4-Amino-2-methyl-5-(phosphooxymethyl)pyrimidine + 5'-Deoxyadenosine + L-Methionine + Formate + CO (R03472, EC 4.1.99.17). Catalysed by phosphomethylpyrimidine synthase: thiC (G3H79_18545).
Step 7: 4-Amino-2-methyl-5-(phosphooxymethyl)pyrimidine => 4-Amino-5-hydroxymethyl-2-methylpyrimidine diphosphate. ATP + 4-Amino-2-methyl-5-(phosphooxymethyl)pyrimidine <=> ADP + 4-Amino-5-hydroxymethyl-2-methylpyrimidine diphosphate (R04509, EC 2.7.4.7). Catalysed by hydroxymethylpyrimidine/phosphomethylpyrimidine kinase: thiD (G3H79_09875).
Step 8: 4-Amino-5-hydroxymethyl-2-methylpyrimidine diphosphate + 2-(2-Carboxy-4-methylthiazol-5-yl)ethyl phosphate => Thiamin monophosphate. 4-Amino-5-hydroxymethyl-2-methylpyrimidine diphosphate + 2-(2-Carboxy-4-methylthiazol-5-yl)ethyl phosphate <=> Thiamin monophosphate + Diphosphate + CO2 (R10712, EC 2.5.1.3). Catalysed by thiamine-phosphate pyrophosphorylase: G3H79_27550.
Step 9: Thiamin monophosphate => Thiamin diphosphate. ATP + Thiamin monophosphate <=> ADP + Thiamin diphosphate (R00617, EC 2.7.4.16). Catalysed by thiamine-monophosphate kinase: G3H79_09880.

## NAD biosynthesis, tryptophan => quinolinate => NAD (module M00912, partly present)
Step 1: L-Tryptophan => L-Formylkynurenine. L-Tryptophan + Oxygen <=> L-Formylkynurenine (R00678, EC 1.13.11.11). Catalysed by tryptophan 2,3-dioxygenase: G3H79_17030.
Step 2: L-Formylkynurenine => L-Kynurenine. Reaction R01959. No gene is listed for this step.
Step 3: L-Kynurenine => 3-Hydroxy-L-kynurenine. Reaction R01960. No gene is listed for this step.
Step 4: 3-Hydroxy-L-kynurenine => 3-Hydroxyanthranilate. 3-Hydroxy-L-kynurenine + H2O <=> 3-Hydroxyanthranilate + L-Alanine (R02668, EC 3.7.1.3). Catalysed by kynureninase: kynU (G3H79_17025).
Step 5: 3-Hydroxyanthranilate => 2-Amino-3-carboxymuconate semialdehyde. Reaction R02665. No gene is listed for this step.
Step 6: 2-Amino-3-carboxymuconate semialdehyde => Quinolinate. Quinolinate + H2O <=> 2-Amino-3-carboxymuconate semialdehyde (R04293). Non-enzymatic.
Step 7: Quinolinate => Nicotinate D-ribonucleotide. Reaction R03348 (G3H79_15995), as in step 3 of module M00115.
Step 8: Nicotinate D-ribonucleotide => Deamino-NAD+. Reaction R03005 (G3H79_25065), as in step 4 of module M00115.
Step 9: Deamino-NAD+ => NAD+. Reaction R00257 (G3H79_26775, G3H79_38870), as in step 5 of module M00115.

## Pantothenate biosynthesis, valine/L-aspartate => pantothenate (module M00119, partly present)
Step 1: L-Valine <=> 3-Methyl-2-oxobutanoic acid. L-Valine + 2-Oxoglutarate <=> 3-Methyl-2-oxobutanoic acid + L-Glutamate (R01214, EC 2.6.1.42). Catalysed by branched-chain amino acid aminotransferase: G3H79_04390, G3H79_10125, G3H79_31020, G3H79_36270.
Step 2: 3-Methyl-2-oxobutanoic acid => 2-Dehydropantoate. 5,10-Methylenetetrahydrofolate + 3-Methyl-2-oxobutanoic acid + H2O <=> Tetrahydrofolate + 2-Dehydropantoate (R01226, EC 2.1.2.11). Catalysed by 3-methyl-2-oxobutanoate hydroxymethyltransferase: panB (G3H79_26750).
Step 3: 2-Dehydropantoate => (R)-Pantoate. (R)-Pantoate + NADP+ <=> 2-Dehydropantoate + NADPH + H+ (R02472, EC 1.1.1.169). Catalysed by 2-dehydropantoate 2-reductase: G3H79_00770, G3H79_05395, G3H79_07260, G3H79_35680.
Step 4: New starting compound: L-Aspartate => beta-Alanine. Reaction R00489. No gene is listed for this step.
Step 5: (R)-Pantoate + beta-Alanine => Pantothenate. ATP + (R)-Pantoate + beta-Alanine <=> AMP + Diphosphate + Pantothenate (R02473, EC 6.3.2.1). Catalysed by pantoate--beta-alanine ligase: G3H79_16010.

## Molybdenum cofactor biosynthesis, GTP => molybdenum cofactor (module M00880, partly present)
Step 1: GTP => (8S)-3',8-Cyclo-7,8-dihydroguanosine 5'-triphosphate. GTP + S-Adenosyl-L-methionine + Reduced acceptor <=> (8S)-3',8-Cyclo-7,8-dihydroguanosine 5'-triphosphate + 5'-Deoxyadenosine + L-Methionine + Acceptor (R09394, EC 4.1.99.22). Catalysed by GTP 3',8-cyclase: moaA (G3H79_29350).
Step 2: (8S)-3',8-Cyclo-7,8-dihydroguanosine 5'-triphosphate => Precursor Z. (8S)-3',8-Cyclo-7,8-dihydroguanosine 5'-triphosphate + H2O <=> Precursor Z + Diphosphate (R11372, EC 4.6.1.17). Catalysed by cyclic pyranopterin monophosphate synthase: moaC (G3H79_21565).
Step 3: Precursor Z => Molybdopterin. Precursor Z + 2 Thiocarboxy-[sulfur-carrier protein] <=> Molybdopterin + 2 Sulfur-carrier protein (R09395, EC 2.8.1.12). Catalysed by molybdopterin synthase catalytic subunit: G3H79_11860.
Step 4: Molybdopterin => Adenylated molybdopterin. Reaction R09726. No gene is listed for this step.
Step 5: Adenylated molybdopterin => Molybdoenzyme molybdenum cofactor. Adenylated molybdopterin + Molybdate <=> Molybdoenzyme molybdenum cofactor + AMP + H2O (R09735, EC 2.10.1.1). Catalysed by molybdopterin molybdotransferase: G3H79_21560.

## C1-unit interconversion, prokaryotes (module M00140, partly present)
Step 1: Tetrahydrofolate => 5,10-Methylenetetrahydrofolate. 5,10-Methylenetetrahydrofolate + Glycine + H2O <=> Tetrahydrofolate + L-Serine (R00945, EC 2.1.2.1). Catalysed by glycine hydroxymethyltransferase: G3H79_10470, G3H79_11190, G3H79_13750.
Step 2: 5,10-Methylenetetrahydrofolate <=> 5,10-Methenyltetrahydrofolate. 5,10-Methylenetetrahydrofolate + NADP+ <=> 5,10-Methenyltetrahydrofolate + NADPH (R01220, EC 1.5.1.5). Catalysed by methylenetetrahydrofolate dehydrogenase (NADP+) / methenyltetrahydrofolate cyclohydrolase: G3H79_13990.
Step 3: 5,10-Methenyltetrahydrofolate <=> 10-Formyltetrahydrofolate. 5,10-Methenyltetrahydrofolate + H2O <=> 10-Formyltetrahydrofolate + H+ (R01655, EC 3.5.4.9). Catalysed by methylenetetrahydrofolate dehydrogenase (NADP+) / methenyltetrahydrofolate cyclohydrolase: G3H79_13990.
Step 4: 10-Formyltetrahydrofolate => Tetrahydrofolate. Reaction R00943. No gene is listed for this step.

## Further reactions
- (1R,6R)-6-Hydroxy-2-succinylcyclohexa-2,4-diene-1-carboxylate => 2-Succinylbenzoate. 2-Succinylbenzoate + H2O <=> (1R,6R)-6-Hydroxy-2-succinylcyclohexa-2,4-diene-1-carboxylate (R04031, EC 4.2.1.113). Catalysed by o-succinylbenzoate synthase: menC (G3H79_39760).
- Malonyl-[acp] methyl ester => 3-Ketoglutaryl-[acp] methyl ester. Malonyl-[acp] methyl ester + Malonyl-[acyl-carrier protein] <=> 3-Ketoglutaryl-[acp] methyl ester + CO2 + Acyl-carrier protein (R10115, EC 2.3.1.179). Catalysed by 3-oxoacyl-[acyl-carrier-protein] synthase II: G3H79_01955, G3H79_23770, fabF (G3H79_25970).
- 3-Ketoglutaryl-[acp] methyl ester => 3-Hydroxyglutaryl-[acp] methyl ester. 3-Ketoglutaryl-[acp] methyl ester + NADPH + H+ <=> 3-Hydroxyglutaryl-[acp] methyl ester + NADP+ (R10116, EC 1.1.1.100). Catalysed by 3-oxoacyl-[acyl-carrier protein] reductase: G3H79_01070, G3H79_01860, G3H79_05015, G3H79_06405, G3H79_09000, G3H79_09500, G3H79_15400, G3H79_17535, fabG (G3H79_23780), G3H79_29255, fabG (G3H79_29385), G3H79_32095, G3H79_32515.
- Glutaryl-[acp] methyl ester => 3-Ketopimeloyl-[acp] methyl ester. Glutaryl-[acp] methyl ester + Malonyl-[acyl-carrier protein] <=> 3-Ketopimeloyl-[acp] methyl ester + CO2 + Acyl-carrier protein (R10119, EC 2.3.1.179). Catalysed by 3-oxoacyl-[acyl-carrier-protein] synthase II: G3H79_01955, G3H79_23770, fabF.
- 3-Ketopimeloyl-[acp] methyl ester => 3-Hydroxypimeloyl-[acp] methyl ester. 3-Ketopimeloyl-[acp] methyl ester + NADPH + H+ <=> 3-Hydroxypimeloyl-[acp] methyl ester + NADP+ (R10120, EC 1.1.1.100). Catalysed by 3-oxoacyl-[acyl-carrier protein] reductase: G3H79_01070, G3H79_01860, G3H79_05015, G3H79_06405, G3H79_09000, G3H79_09500, G3H79_15400, G3H79_17535, fabG, G3H79_29255, G3H79_32095, G3H79_32515.
- Demethylmenaquinol => Menaquinol. Demethylmenaquinol + S-Adenosyl-L-methionine <=> Menaquinol + S-Adenosyl-L-homocysteine (R09736, EC 2.1.1.163). Catalysed by demethylmenaquinone methyltransferase / 2-methoxy-6-polyprenyl-1,4-benzoquinol methylase: G3H79_15060.
- 4-Hydroxybenzoate + all-trans-Polyprenyl diphosphate => 4-Hydroxy-3-polyprenylbenzoate. all-trans-Polyprenyl diphosphate + 4-Hydroxybenzoate <=> 4-Hydroxy-3-polyprenylbenzoate + Diphosphate (R05000, EC 2.5.1.39). Catalysed by 4-hydroxybenzoate polyprenyltransferase: G3H79_15440.
- 4-Hydroxy-3-polyprenylbenzoate => 2-Polyprenylphenol. 2-Polyprenylphenol + CO2 <=> 4-Hydroxy-3-polyprenylbenzoate (R04985, EC 4.1.1.98). Catalysed by 4-hydroxy-3-polyprenylbenzoate decarboxylase: G3H79_15445; flavin prenyltransferase: G3H79_15435.
- 2-Methoxy-6-all-trans-polyprenyl-1,4-benzoquinol => 5-Methoxy-2-methyl-3-(all-trans-polyprenyl)benzene-1,4-diol. S-Adenosyl-L-methionine + 2-Methoxy-6-all-trans-polyprenyl-1,4-benzoquinol <=> S-Adenosyl-L-homocysteine + 5-Methoxy-2-methyl-3-(all-trans-polyprenyl)benzene-1,4-diol (R09737, EC 2.1.1.201). Catalysed by demethylmenaquinone methyltransferase / 2-methoxy-6-polyprenyl-1,4-benzoquinol methylase: G3H79_15060.
- D-Fructose 6-phosphate => D-Mannose 6-phosphate. D-Mannose 6-phosphate <=> D-Fructose 6-phosphate (R00772, EC 5.3.1.8). Catalysed by mannose-6-phosphate isomerase: manA (G3H79_22545).
- D-Mannose 1-phosphate => GDP-mannose. GTP + D-Mannose 1-phosphate <=> Diphosphate + GDP-mannose (R00885, EC 2.7.7.13). Catalysed by mannose-1-phosphate guanylyltransferase: G3H79_22355.
- 7,8-Dihydroneopterin => 6-(Hydroxymethyl)-7,8-dihydropterin. 7,8-Dihydroneopterin <=> Glycolaldehyde + 6-(Hydroxymethyl)-7,8-dihydropterin (R03504, EC 4.1.2.25). Catalysed by 7,8-dihydroneopterin aldolase/epimerase/oxygenase: folB (G3H79_16110).
- 6-(Hydroxymethyl)-7,8-dihydropterin => Dihydropteroate. 6-(Hydroxymethyl)-7,8-dihydropterin + 4-Aminobenzoate <=> Dihydropteroate + H2O (R03066, EC 2.5.1.15). Catalysed by dihydropteroate synthase: folP (G3H79_12190), folP (G3H79_16095).
- 6-Hydroxymethyl-7,8-dihydropterin diphosphate => Dihydropteroate. 6-Hydroxymethyl-7,8-dihydropterin diphosphate + 4-Aminobenzoate <=> Diphosphate + Dihydropteroate (R03067, EC 2.5.1.15). Catalysed by dihydropteroate synthase: folP.
- Dihydropteroate => Dihydrofolate. ATP + Dihydropteroate + L-Glutamate <=> ADP + Orthophosphate + Dihydrofolate (R02237, EC 6.3.2.12, 6.3.2.17). Catalysed by dihydrofolate synthase / folylpolyglutamate synthase: G3H79_24940, G3H79_35710.
- D-Glucose 1-phosphate => UDP-glucose. UTP + D-Glucose 1-phosphate <=> Diphosphate + UDP-glucose (R00289, EC 2.7.7.9). Catalysed by UTP--glucose-1-phosphate uridylyltransferase: galU (G3H79_21555).
- UDP-glucose => UDP-glucuronate. UDP-glucose + H2O + 2 NAD+ <=> UDP-glucuronate + 2 NADH + 2 H+ (R00286, EC 1.1.1.22). Catalysed by UDPglucose 6-dehydrogenase: G3H79_22290.
- L-Gulonate => L-Gulono-1,4-lactone. L-Gulono-1,4-lactone + H2O <=> L-Gulonate (R02933, EC 3.1.1.17). Catalysed by gluconolactonase: G3H79_38865.
- 2-Oxo-3-hydroxy-4-phosphobutanoate <=> O-Phospho-4-hydroxy-L-threonine. O-Phospho-4-hydroxy-L-threonine + 2-Oxoglutarate <=> 2-Oxo-3-hydroxy-4-phosphobutanoate + L-Glutamate (R05085, EC 2.6.1.52). Catalysed by phosphoserine aminotransferase: serC (G3H79_20660).
- Pyridoxine phosphate => Pyridoxal phosphate. Pyridoxine phosphate + Oxygen <=> Hydrogen peroxide + Pyridoxal phosphate (R00278, EC 1.4.3.5). Catalysed by pyridoxamine 5'-phosphate oxidase: pdxH (G3H79_20740), G3H79_20960.
- (2S)-2-Phospholactate => (2S)-Lactyl-2-diphospho-5'-guanosine. (2S)-2-Phospholactate + GTP <=> (2S)-Lactyl-2-diphospho-5'-guanosine + Diphosphate (R09397, EC 2.7.7.68). Catalysed by 2-phospho-L-lactate/phosphoenolpyruvate guanylyltransferase: cofC (G3H79_09910).
- (2S)-Lactyl-2-diphospho-5'-guanosine + 7,8-Didemethyl-8-hydroxy-5-deazariboflavin => Coenzyme F420-0. 7,8-Didemethyl-8-hydroxy-5-deazariboflavin + (2S)-Lactyl-2-diphospho-5'-guanosine <=> Coenzyme F420-0 + GMP (R09398, EC 2.7.8.28). Catalysed by LPPG:FO 2-phospho-L-lactate transferase: G3H79_22490.
- (2R)-O-Phospho-3-sulfolactate => (2R)-3-Sulfolactate. (2R)-O-Phospho-3-sulfolactate + H2O <=> (2R)-3-Sulfolactate + Orthophosphate (R05789, EC 3.1.3.71). Catalysed by 2-phosphosulfolactate phosphatase: G3H79_10925.
- 3-Aminopropanal => beta-Alanine. 3-Aminopropanal + NAD+ + H2O <=> beta-Alanine + NADH + H+ (R00904, EC 1.2.1.3). Catalysed by aldehyde dehydrogenase (NAD+): G3H79_13285, G3H79_16200, G3H79_26315, G3H79_30090, G3H79_34305.
- 8-Amino-7-(carboxyamino)nonanoate => Dethiobiotin. 8-Amino-7-(carboxyamino)nonanoate + ATP <=> Dethiobiotin + ADP + Orthophosphate (R12934, EC 6.3.3.3). Catalysed by dethiobiotin synthetase: bioD.
- L-Glutamate => gamma-L-Glutamyl-L-cysteine. ATP + L-Glutamate + L-Cysteine <=> ADP + Orthophosphate + gamma-L-Glutamyl-L-cysteine (R00894, EC 6.3.2.2). Catalysed by glutamate---cysteine ligase: egtA (G3H79_03195).
- D-Ribose 5-phosphate + D-Glyceraldehyde 3-phosphate + L-Glutamine => Pyridoxal phosphate. D-Ribose 5-phosphate + D-Glyceraldehyde 3-phosphate + L-Glutamine <=> Pyridoxal phosphate + L-Glutamate + 3 H2O + Orthophosphate (R10089, EC 4.3.3.6). Catalysed by pyridoxal 5'-phosphate synthase pdxS subunit: pdxS (G3H79_31135); pyridoxal 5'-phosphate synthase pdxT subunit: pdxT (G3H79_31140).
- 7,8-Dihydroneopterin 3'-triphosphate => 7,8-Dihydroneopterin. 7,8-Dihydroneopterin 3'-triphosphate + 3 H2O <=> 7,8-Dihydroneopterin + 3 Orthophosphate (R04620, EC 3.1.3.1). Catalysed by alkaline phosphatase D: G3H79_01315, G3H79_26600, G3H79_27765, G3H79_32530.
- Chorismate => 4-Amino-4-deoxychorismate. Chorismate + L-Glutamine <=> 4-Amino-4-deoxychorismate + L-Glutamate (R01716, EC 2.6.1.85). Catalysed by para-aminobenzoate synthetase component II: G3H79_18000; para-aminobenzoate synthetase component I: G3H79_31015; para-aminobenzoate synthetase: pabB (G3H79_04000).
- Phylloquinone => Phylloquinol. Phylloquinone + NADH + H+ <=> Phylloquinol + NAD+ (R03816, EC 1.6.5.2). Catalysed by NAD(P)H dehydrogenase (quinone): G3H79_02895; NAD(P)H dehydrogenase (quinone): G3H79_09805; NAD(P)H dehydrogenase (quinone): G3H79_14830, G3H79_18715.
- Heme => Heme O. Heme + H2O + trans,trans-Farnesyl diphosphate <=> Heme O + Diphosphate (R07411, EC 2.5.1.141). Catalysed by heme o synthase: G3H79_28670.
- Heme O => Heme A. Heme O + H2O + 2 Acceptor <=> Heme A + 2 Reduced acceptor (R07412, EC 1.17.99.9). Catalysed by heme a synthase: G3H79_28690.
- GTP => 7,8-Dihydroneopterin 3'-triphosphate. GTP + H2O <=> 7,8-Dihydroneopterin 3'-triphosphate + Formate (R00424, EC 3.5.4.16). Catalysed by GTP cyclohydrolase IA: folE (G3H79_16125).
- 4-Methyl-5-(2-phosphooxyethyl)thiazole + 4-Amino-5-hydroxymethyl-2-methylpyrimidine diphosphate => Thiamin monophosphate. 4-Amino-5-hydroxymethyl-2-methylpyrimidine diphosphate + 4-Methyl-5-(2-phosphooxyethyl)thiazole <=> Diphosphate + Thiamin monophosphate (R03223, EC 2.5.1.3). Catalysed by thiamine-phosphate pyrophosphorylase: G3H79_27550.
- Menaquinone => Menaquinol. Menaquinone + H+ + NADH <=> Menaquinol + NAD+ (R02964, EC 1.6.5.2). Catalysed by NAD(P)H dehydrogenase (quinone): G3H79_02895; NAD(P)H dehydrogenase (quinone): G3H79_09805; NAD(P)H dehydrogenase (quinone): G3H79_14830, G3H79_18715.
- NAD+ => NADP+. ATP + NAD+ <=> ADP + NADP+ (R00104, EC 2.7.1.23). Catalysed by NAD+ kinase: G3H79_29575.
- Tetrahydrofolate <=> THF-L-glutamate. ATP + Tetrahydrofolate + L-Glutamate <=> ADP + Orthophosphate + THF-L-glutamate (R00942, EC 6.3.2.17). Catalysed by dihydrofolate synthase / folylpolyglutamate synthase: G3H79_24940, G3H79_35710.
- 4-Amino-5-hydroxymethyl-2-methylpyrimidine => 4-Amino-2-methyl-5-(phosphooxymethyl)pyrimidine. ATP + 4-Amino-5-hydroxymethyl-2-methylpyrimidine <=> ADP + 4-Amino-2-methyl-5-(phosphooxymethyl)pyrimidine (R03471, EC 2.7.1.49). Catalysed by hydroxymethylpyrimidine/phosphomethylpyrimidine kinase: thiD.
- Enzyme N6-(dihydrolipoyl)lysine <=> Enzyme N6-(lipoyl)lysine. Enzyme N6-(dihydrolipoyl)lysine + NAD+ <=> Enzyme N6-(lipoyl)lysine + NADH + H+ (R07618, EC 1.8.1.4). Catalysed by dihydrolipoyl dehydrogenase: lpdA (G3H79_27155), lpdA (G3H79_33075).
- L-Methionine => S-Adenosyl-L-methionine. Orthophosphate + Diphosphate + S-Adenosyl-L-methionine <=> ATP + L-Methionine + H2O (R00177, EC 2.5.1.6). Catalysed by S-adenosylmethionine synthetase: G3H79_10645, G3H79_31380.
- Nicotinamide => Nicotinate. Nicotinamide + H2O <=> Nicotinate + Ammonia (R01268, EC 3.5.1.19). Catalysed by nicotinamidase/pyrazinamidase: G3H79_23215.
- Nicotinate => Nicotinate D-ribonucleotide. Nicotinate D-ribonucleotide + Diphosphate + ADP + Orthophosphate <=> Nicotinate + 5-Phospho-alpha-D-ribose 1-diphosphate + ATP + H2O + H+ (R01724, EC 6.3.4.21). Catalysed by nicotinate phosphoribosyltransferase: G3H79_23220.
- Cob(I)alamin => Cobamide coenzyme. ATP + Cob(I)alamin <=> Triphosphate + Cobamide coenzyme (R01492, EC 2.5.1.17). Catalysed by cob(I)alamin adenosyltransferase: G3H79_11095; cob(I)alamin adenosyltransferase: cobO.
- 3-(4-Hydroxyphenyl)pyruvate => Homogentisate. 3-(4-Hydroxyphenyl)pyruvate + Oxygen <=> Homogentisate + CO2 (R02521, EC 1.13.11.27). Catalysed by 4-hydroxyphenylpyruvate dioxygenase: hppD (G3H79_23170).
- L-Cysteine => [Enzyme]-S-sulfanylcysteine. [Enzyme]-cysteine + L-Cysteine <=> [Enzyme]-S-sulfanylcysteine + L-Alanine (R07460, EC 2.8.1.7). Catalysed by cysteine desulfurase: G3H79_10370, G3H79_27275.
- THF-polyglutamate <=> THF-polyglutamate. ATP + THF-polyglutamate(n) + L-Glutamate <=> ADP + Orthophosphate + THF-polyglutamate(n+1) (R04241, EC 6.3.2.17). Catalysed by dihydrofolate synthase / folylpolyglutamate synthase: G3H79_24940, G3H79_35710.

## Other genes on the map
- folK (G3H79_16115): 2-amino-4-hydroxy-6-hydroxymethyldihydropteridine diphosphokinase [K00950; EC 2.7.6.3]

## Modules complete in this genome
- Adenine ribonucleotide biosynthesis, IMP => ADP,ATP (M00049)
- Pyrimidine ribonucleotide biosynthesis, UMP => UDP/UTP,CDP/CTP (M00052)
- NAD biosynthesis, aspartate => quinolinate => NAD (M00115)
- Coenzyme A biosynthesis, pantothenate => CoA (M00120)
- Cobalamin biosynthesis, cobyrinate a,c-diamide => cobalamin (M00122)
- Biotin biosynthesis, pimeloyl-ACP/CoA => biotin (M00123)
- Siroheme biosynthesis, glutamyl-tRNA => siroheme (M00846)
- Lipoic acid biosynthesis, plants and bacteria, octanoyl-ACP => dihydrolipoyl-E2/H (M00881)
- Heme biosynthesis, bacteria, glutamyl-tRNA => coproporphyrin III => heme (M00926)
- Pyridoxal phosphate biosynthesis, R5P + glyceraldehyde-3P + glutamine => pyridoxal-P (M00916)
- Menaquinone biosynthesis, futalosine pathway (M00930)
